Purine catabolism in Acinetobacter baumannii AB 909 05
Subsystem of AGORA2 Acinetobacter baumannii AB 909 05, a genome-scale metabolic model of Acinetobacter baumannii AB 909 05, version 2.01. It holds 13 reactions and 13 genes.

- 5-amino-1-(5-phospho-D-ribosyl)imidazole-4-carboxylate + H+ -> 5-amino-1-(5-phospho-D-ribosyl)imidazole + CO2 in the cytosol. 5aizc decarboxylase (EC 4.1.1.21), encoded by (B767_RS0103155 and B767_RS0103160) or B767_RS0103160 or B767_RS0103155. MetaNetX MNXR81638.
- Adenosine + H2O + H+ -> Inosine + Ammonium in the cytosol. Adenosine Deaminase (EC 3.5.4.4), encoded by B767_RS0100060 or B767_RS0118480. Rhea 24411; KEGG R01560; MetaNetX MNXR95432.
- Inosine + phosphate <-> Hypoxanthine + alpha-D-Ribose 1-phosphate in the cytosol. Purine-Nucleoside Phosphorylase (Inosine) (EC 2.4.2.1, 2.4.2.15), encoded by B767_RS0113195. Rhea 27649; KEGG R01863; MetaNetX MNXR103347.
- Deoxyinosine + phosphate <-> 2-Deoxy-D-ribose 1-phosphate + Hypoxanthine in the cytosol. Purine-Nucleoside Phosphorylase (Deoxyinosine) (EC 2.4.2.1, 2.4.2.4), encoded by B767_RS0113195. Rhea 27753; KEGG R02748; MetaNetX MNXR103348.
- 2-deoxyadenosine + phosphate <-> 2-Deoxy-D-ribose 1-phosphate + Adenine in the cytosol. Purine-Nucleoside Phosphorylase (Deoxyadenosine) (EC 2.4.2.1), encoded by B767_RS0113195. Rhea 27745; KEGG R02557; MetaNetX MNXR103344.
- Deoxyguanosine + phosphate <-> 2-Deoxy-D-ribose 1-phosphate + Guanine in the cytosol. Purine-Nucleoside Phosphorylase (Deoxyguanosine) (EC 2.4.2.1, 2.4.2.4), encoded by B767_RS0113195. Rhea 27741; KEGG R01969; MetaNetX MNXR103346.
- Guanine + H2O + H+ -> Ammonium + Xanthine in the cytosol. Guanine Deaminase (EC 3.5.4.3), encoded by B767_RS0104215. Rhea 14668; KEGG R01676; MetaNetX MNXR100464.
- 5-Phospho-alpha-D-ribose 1-diphosphate + Xanthine -> Diphosphate + Xanthosine 5-phosphate in the cytosol. xanthine phosphoribosyltransferase (EC 2.4.2.22, 2.4.2.8), encoded by B767_RS0104205 or B767_RS0100280. KEGG R02142; MetaNetX MNXR105243.
- H2O + NAD+ + Xanthine -> H+ + NADH + Urate in the cytosol. Xanthine:NAD+ Oxidoreductase (EC 1.17.1.4), encoded by B767_RS0119530 and B767_RS0119525 and B767_RS0119525. MetaNetX MNXR5348.
- Guanosine + phosphate <-> Guanine + alpha-D-Ribose 1-phosphate in the cytosol. Purine-Nucleoside Phosphorylase (Guanosine) (EC 2.4.2.1, 2.4.2.15), encoded by B767_RS0113195. Rhea 13236; KEGG R02147; MetaNetX MNXR103345.
- allantoate + H2O <-> (-)-Ureidoglycolate + Urea in the cytosol. Allantoate amidinohydrolase (EC 3.5.3.4), encoded by B767_RS0112900. MetaNetX MNXR665.
- Allantoin <-> (R)-Allantoin in the cytosol. (S)(+)-Allantoin racemase, encoded by B767_RS0117145. MetaNetX MNXR93803.
- H2O + IMP -> Inosine + phosphate in the cytosol. 5-Nucleotidase (IMP) (EC 3.1.3.5, 3.1.3.99), encoded by B767_RS0107450. Rhea 27721; KEGG R01126; MetaNetX MNXR102030.

Genes: B767_RS0103155, B767_RS0103160, B767_RS0100060, B767_RS0118480, B767_RS0112900, B767_RS0117145, B767_RS0104215, B767_RS0107450, B767_RS0113195, B767_RS0104205, B767_RS0100280, B767_RS0119530, B767_RS0119525